Automatically generated model for Zebrafish-Liver-het - Zebrafish-Liver-het (SimonLammmm/ad-pd-retinoid): Lysine metabolism
Organism: an organism or community that the file does not name
4 reactions.
The model file names no subsystems; reactions are grouped by the subsystem or pathway that their identifiers have in BiGG, VMH, KEGG or MetaCyc, so a group may be only a fragment of its pathway.

reaction | equation | compartment | EC | gene rule | PMID
N6-(L-1,3-Dicarboxypropyl)-L-lysine:NADP+ oxidoreductase (L-lysine-forming) [mitochondria] | NADPH + 2-Oxoglutarate + L-Lysine + H+ => H2O + NADP+ + L Saccharopine C11H19N2O6 | mitochondrial matrix | 1.5.1.8 | - | -
N6-(L-1,3-Dicarboxypropyl)-L-lysine:NADP+ oxidoreductase [mitochondria] | H2O + NADP+ + L Saccharopine C11H19N2O6 => NADPH + L-Glutamate + H+ + L 2 Aminoadipate 6 semialdehyde C6H11NO3 | mitochondrial matrix | 1.5.1.10, 1.5.1.9 | - | -
L-2-Aminoadipate-6-semialdehyde:NAD+ 6-oxidoreductase [mitochondria] | H2O + NAD+ + L 2 Aminoadipate 6 semialdehyde C6H11NO3 => NADH + H+ + L 2 Aminoadipate C6H10NO4 | mitochondrial matrix | 1.2.1.31 | - | -
2-oxoadipate dehydrogenase complex [mitochondria] | NAD+ + CoA + 2-Oxoadipate C6H6O5 => NADH + CO2 + H+ + Glutaryl-CoA | mitochondrial matrix | 2.3.1.61, 1.8.1.4, 1.2.4.2 | - | -